One subsystem of AGORA2 Mycobacterium abscessus M156, a genome-scale metabolic model of Mycobacterium abscessus M156, version 2.01: 13 reactions and 22 genes.
Reactions are grouped by the subsystem they have in other AGORA2 strains.

1. ATP phosphoribosyltransferase, EC 2.4.2.17
   ATP + 5-Phospho-alpha-D-ribose 1-diphosphate => Diphosphate + 1-(5-Phosphoribosyl)-ATP  (cytoplasm)
   Genes: 1185414.3.2788_1.peg

2. phosphoribosyl-ATP pyrophosphatase, EC 3.6.1.31
   H2O + 1-(5-Phosphoribosyl)-ATP => H+ + Diphosphate + 1-(5-Phosphoribosyl)-AMP  (cytoplasm)
   Genes: 1185414.3.2787_4.peg

3. phosphoribosyl-AMP cyclohydrolase, EC 3.5.4.19
   H2O + 1-(5-Phosphoribosyl)-AMP => 1-(5-Phosphoribosyl)-5-[(5-phosphoribosylamino)methylideneamino]imidazole-4-carboxamide  (cytoplasm)
   Genes: 1185414.3.2007_5.peg

4. 1-(5-phosphoribosyl)-5-[(5-phosphoribosylamino)methylideneamino)imidazole-4-carboxamide isomerase, EC 5.3.1.16
   1-(5-Phosphoribosyl)-5-[(5-phosphoribosylamino)methylideneamino]imidazole-4-carboxamide <=> 5-[(5-phospho-1-deoxyribulos-1-ylamino)methylideneamino]-1-(5-phosphoribosyl)imidazole-4-carboxamide  (cytoplasm)
   Genes: 1185414.3.2004_6.peg

5. Imidazole-glycerol-3-phosphate synthase, EC 2.4.2.-
   L-glutamine + 5-[(5-phospho-1-deoxyribulos-1-ylamino)methylideneamino]-1-(5-phosphoribosyl)imidazole-4-carboxamide => 5-Amino-1-(5-Phospho-D-ribosyl)imidazole-4-carboxamide + D-erythro-1-(Imidazol-4-yl)glycerol 3-phosphate + L-glutamate + H+  (cytoplasm)
   Genes: 1185414.3.2003_7.peg

6. imidazoleglycerol-phosphate dehydratase, EC 4.2.1.19
   D-erythro-1-(Imidazol-4-yl)glycerol 3-phosphate => H2O + 3-(Imidazol-4-yl)-2-oxopropyl phosphate  (cytoplasm)
   Genes: 1185414.3.2002_8.peg

7. Histidinol-phosphate aminotransferase (EC 2.6.1.9)
   2-Oxoglutarate + L-Histidinol phosphate <=> L-glutamate + 3-(Imidazol-4-yl)-2-oxopropyl phosphate  (cytoplasm)
   Genes: 1185414.3.2001_9.peg

8. histidinol-phosphatase, EC 3.1.3.15
   H2O + L-Histidinol phosphate => L-Histidinol + phosphate  (cytoplasm)
   Genes: 1185414.3.2005_12.peg or 1185414.3.428_12.peg

9. histidinol dehydrogenase, EC 1.1.1.23
   H2O + L-Histidinol + 2 NAD+ => 3 H+ + L-histidine + 2 NADH  (cytoplasm)
   Genes: 1185414.3.2000_15.peg

10. L-histidinol:NAD+ oxidoreductase
   L-Histidinol + NAD+ <=> H+ + L-Histidinal + NADH  (cytoplasm)
   Genes: Y1S_RS0109950

11. L-histidinal:NAD+ oxidoreductase
   H2O + L-Histidinal + NAD+ => 2 H+ + L-histidine + NADH  (cytoplasm)
   Genes: Y1S_RS0109950

12. Imidazole Acetaldeyde Dehydrogenase, EC 1.2.1.3
   H2O + imidazole-4-acetaldehyde + NAD+ => 2 H+ + imidazol-4-ylacetate + NADH  (cytoplasm)
   Genes: Y1S_RS0121025 or Y1S_RS0112630 or Y1S_RS0104195 or Y1S_RS0121535 or Y1S_RS0109305 or Y1S_RS0112920 or Y1S_RS0102720 or Y1S_RS0100605 or Y1S_RS0117615 or Y1S_RS0115545

13. iad[c] amidohydrolase, EC 3.5.1.4
   H2O + Indole-3-acetamide => indole-3-acetate + Ammonium  (cytoplasm)
   Genes: Y1S_RS0109180

Subsystem: Histidine metabolism